One subsystem of 2702.98 (emmamglass/Gardnerella_Pangenome), a genome-scale metabolic model of Gardnerella vaginalis: 19 reactions and 23 genes.
The model file names no subsystems; reactions are grouped by the subsystem or pathway that their identifiers have in BiGG, VMH, KEGG or MetaCyc, so a group may be only a fragment of its pathway.
The model names genes by KEGG entries, such as mib:UY43_C0001G0586. These are probably homologs, not this organism's own genes.

1. 2-Phospho-D-glycerate 2,3-phosphomutase, EC 5.4.2.1, 5.4.2.11, 5.4.2.12
   3-Phosphoglycerate <-> 2-Phospho-D-glycerate  (cytosol)
   Genes: mib:UY43_C0001G0586 or gvg:HMPREF0421_20538 or bcho:BcFMB_06125 or bths:CNY62_11350

2. 14-3-2-protein, EC 4.2.1.11
   2-Phospho-D-glycerate <-> H2O + Phosphoenolpyruvate  (cytosol)
   Genes: gvg:HMPREF0421_20718

3. ATP:pyruvate 2-O-phosphotransferase, EC 2.7.1.40
   ADP + Phosphoenolpyruvate + H+ <-> ATP + Pyruvate  (cytosol)
   Genes: gvg:HMPREF0421_20976

4. (S)-Lactate:NAD+ oxidoreductase, EC 1.1.1.27
   L-Lactate + NAD <-> NADH + Pyruvate + H+  (cytosol)
   Genes: gva:HMPREF0424_0663 or gvg:HMPREF0421_20527

5. pyruvate dehydrogenase E1 component alpha subunit, EC 1.2.4.1, 2.2.1.6, 4.1.1.1
   Pyruvate + TPP + H+ -> CO2 + 2-Hydroxyethyl-ThPP  (cytosol)
   Genes: gvg:HMPREF0421_20896

6. 3-PGK, EC 2.7.2.3
   ATP + 3-Phosphoglycerate <-> 1,3-Bisphospho-D-glycerate + ADP  (cytosol)
   Genes: gvg:HMPREF0421_20767 or dsd:GD606_04755

7. 3-phosphoglyceraldehyde dehydrogenase, EC 1.2.1.12, 1.2.1.59
   Glyceraldehyde3-phosphate + NAD + Phosphate <-> NADH + H+ + 1,3-Bisphospho-D-glycerate  (cytosol)
   Genes: gvg:HMPREF0421_21168

8. Phosphoglucomutase, EC 5.4.2.2, 5.4.2.5
   Glucose-1-phosphate <-> D-glucose-6-phosphate  (cytosol)
   Genes: stur:STURON_00823 or gva:HMPREF0424_0298

9. Glucose-6-Phosphate Isomerase, EC 5.1.3.15, 5.3.1.9
   D-glucose-6-phosphate <-> beta-D-Glucose 6-phosphate  (cytosol)
   Genes: gvh:HMPREF9231_0314 or sniv:SFSGTM_15350

10. Glucose-6-Phosphate Isomerase, EC 5.3.1.9
   beta-D-Glucose 6-phosphate <-> D-fructose-6-phosphate  (cytosol)
   Genes: gvh:HMPREF9231_0314 or sniv:SFSGTM_15350

11. Glucokinase, EC 2.7.1.1, 2.7.1.2
   ATP + beta-D-Glucose <-> ADP + H+ + beta-D-Glucose 6-phosphate  (cytosol)
   Genes: gvg:HMPREF0421_20174

12. Polyphosphate:D-glucose 6-phosphotransferase, EC 2.7.1.63
   beta-D-Glucose -> beta-D-Glucose 6-phosphate  (cytosol)
   Genes: gvg:HMPREF0421_20797

13. ALCOHOL-DEHYDROG-RXN, EC 1.1.1.1, 1.1.1.71
   Ethanol + NAD <-> Acetaldehyde + NADH + H+  (cytosol)
   Genes: gvg:HMPREF0421_20841 or gvh:HMPREF9231_0240

14. Alpha-D-Glucose-1-Phosphate Phosphohydrolase, EC 3.1.3.10
   H2O + Glucose-1-phosphate -> Phosphate + ALPHA-D-GLUCOSE  (cytosol)
   Genes: gvh:HMPREF9231_1023

15. Polyphosphate:D-glucose 6-phosphotransferase, EC 2.7.1.63
   ALPHA-D-GLUCOSE -> 6-O-phosphonato-alpha-D-glucopyranose  (cytosol)
   Genes: gvg:HMPREF0421_20797

16. RXN-6182, EC 5.3.1.9
   6-O-phosphonato-alpha-D-glucopyranose <-> 6-O-phosphonato-beta-D-fructofuranose  (cytosol)
   Genes: gvh:HMPREF9231_0314 or sniv:SFSGTM_15350

17. ATP:alpha-D-glucose 6-phosphotransferase, EC 2.7.1.1, 2.7.1.2
   ATP + ALPHA-D-GLUCOSE <-> ADP + H+ + 6-O-phosphonato-alpha-D-glucopyranose  (cytosol)
   Genes: gvg:HMPREF0421_20174

18. 1,6-Diphosphofructose aldolase, EC 4.1.2.13
   1,6-di-O-phosphonato-beta-D-fructofuranose <-> Glycerone-phosphate + Glyceraldehyde3-phosphate  (cytosol)
   Genes: gvg:HMPREF0421_20056

19. Triosephosphate Isomerase, EC 5.3.1.1
   Glyceraldehyde3-phosphate <-> Glycerone-phosphate  (cytosol)
   Genes: gvg:HMPREF0421_20768

Genes: mib:UY43_C0001G0586, gvg:HMPREF0421_20538, bcho:BcFMB_06125, bths:CNY62_11350, gva:HMPREF0424_0663, gvg:HMPREF0421_20527, gvg:HMPREF0421_20767, dsd:GD606_04755, gvh:HMPREF9231_0314, sniv:SFSGTM_15350, gvg:HMPREF0421_21168, stur:STURON_00823, gva:HMPREF0424_0298, gvg:HMPREF0421_20797, gvg:HMPREF0421_20841, gvh:HMPREF9231_0240, gvg:HMPREF0421_20976, gvh:HMPREF9231_1023, gvg:HMPREF0421_20718, gvg:HMPREF0421_20896, gvg:HMPREF0421_20174, gvg:HMPREF0421_20056, gvg:HMPREF0421_20768

Subsystem: Glycolysis / Gluconeogenesis